Generated by homology with MetaCyc database (JunGeng/Microbiota-D3): inosine-5'-phosphate biosynthesis II
Organism: Faecalibacterium prausnitzii
5 reactions and 4 genes.

reaction | equation | compartment | EC | gene rule | PMID
IMPCYCLOHYDROLASE-RXN: inosine monophosphate cyclohydrolase;IMP cyclohydrolase | IMP + H2O <-> 5-formamido-1-(5-phospho-D-ribosyl)-imidazole-4-carboxamide | system | 3.5.4.10 | WP_005932199.1 | -
AICARTRANSFORM-RXN: phosphoribosylaminoimidazolecarboxamide formyltransferase;AICAR transformylase;aminoimidazole carboxamide ribonucleotide formyltransferase | 5-amino-1-(5-phospho-D-ribosyl)imidazole-4-carboxamide + FORMYL-THF-GLU-N <-> 5-formamido-1-(5-phospho-D-ribosyl)-imidazole-4-carboxamide + H4PteGlun | system | 2.1.2.3 | WP_005932199.1 | -
AIRCARBOXY-RXN: phosphoribosylaminoimidazole carboxylase | 5-amino-1-(5-phospho-D-ribosyl)imidazole-4-carboxylate + 2 H+ <-> 5-amino-1-(5-phospho-beta-D-ribosyl)imidazole + CO2 | system | 4.1.1.21 | WP_005932189.1 | -
SAICARSYN-RXN: phosphoribosylaminoimidazole-succinocarboxamide synthase;phosphoribosylamidoimidazole-succinocarboxamide synthetase | ATP + L-aspartate + 5-amino-1-(5-phospho-D-ribosyl)imidazole-4-carboxylate -> ADP + 5'-phosphoribosyl-4-(N-succinocarboxamide)-5-aminoimidazole + H+ + phosphate | system | 6.3.2.6 | WP_035393334.1 | -
AICARSYN-RXN: adenylosuccinate lyase;SAICAR lyase;5'-phosphoribosyl-4-(N-succinocarboxamide)-5-aminoimidazole lyase | 5'-phosphoribosyl-4-(N-succinocarboxamide)-5-aminoimidazole <-> 5-amino-1-(5-phospho-D-ribosyl)imidazole-4-carboxamide + fumarate | system | 4.3.2.2 | WP_035393994.1 | -